Pathway: Nitrogen metabolism - Azoarcus olearius DQS-4
KEGG pathway aoa00910
Organism: Azoarcus olearius DQS-4 (Prokaryotes > Bacteria > Betaproteobacteria > Azoarcus)
Derived from the reference map by orthology, which does not show that the pathway is active here.
Class: Metabolism > Energy metabolism

The biological process of the nitrogen cycle is a complex interplay among different microorganisms catalyzing different reactions, where nitrogen is found in various oxidation states ranging from +5 in nitrate to -3 in ammonia. The core nitrogen cycle involves four reduction pathways and two oxidation pathways. Nitrogen fixation is the process of reducing atmospheric molecular nitrogen to ammonia, a biologically useful reduced form incorporated into amino acids and other vital compounds. The ability of fixing atmospheric nitrogen by the nitrogenase enzyme complex is present in restricted prokaryotes (diazotrophs). The other reduction pathways are assimilatory nitrate reduction and dissimilatory nitrate reduction both for conversion to ammonia, and denitrification. Denitrification is a respiration in which nitrate or nitrite is reduced as a terminal electron acceptor under low oxygen or anoxic conditions, producing gaseous nitrogen compounds (N2, NO and N2O) to the atmosphere. The two oxidation pathways are nitrification and anaerobic ammonium oxidation (anammox). Nitrification is the oxidation of ammonia (NH3) with oxygen into nitrite followed by the oxidation of nitrite into nitrate. The first step is performed by ammonia-oxidizing microorganisms (e.g., Nitrosomonas and Nitrosococcus) and the second step by nitrite-oxidizing microorganisms (e.g., Nitrobacter). Anammox is a biochemical process of oxidizing ammonium (NH4+) into dinitrogen gas (N2) using nitrite as an electron acceptor. It occurs in the anammoxosome, a membrane bound compartment inside the cytoplasm, of anammox bacteria (e.g., Planctomycetes).

## Dissimilatory nitrate reduction, nitrate => ammonia (module M00530, complete in this genome)
Step 1: Nitrate => Nitrite. Nitrite + Acceptor + H2O <=> Nitrate + Reduced acceptor (R00798, EC 1.7.99.-). Catalysed by assimilatory nitrate reductase catalytic subunit: dqs_1021; nitrate reductase (cytochrome): dqs_4085, dqs_0740; nitrate reductase (cytochrome), electron transfer subunit: dqs_4082, dqs_0739. Alternatively: 2 Ferrocytochrome + Nitrate <=> 2 Ferricytochrome + Nitrite + H2O (R03071, EC 1.9.6.1). Catalysed by nitrate reductase (cytochrome): dqs_4085, dqs_0740.
Step 2: Nitrite => Ammonia. Ammonia + 3 NAD+ + 2 H2O <=> Nitrite + 3 NADH + 3 H+ (R00787, EC 1.7.1.15, 1.7.1.4). Catalysed by nitrite reductase (NADH) large subunit: dqs_1288; nitrite reductase (NADH) small subunit: dqs_1289; nitrite reductase [NAD(P)H] large subunit: dqs_1020.

## Denitrification, nitrate => nitrogen (module M00529, partly present)
Step 1: Nitrate <=> Nitrite. Reaction R00798 (dqs_1021, dqs_4085, dqs_0740, dqs_4082, dqs_0739), as in step 1 of module M00530.
* Alternative to step 1: Nitrate => Nitrite. Reaction R03071 (dqs_4085, dqs_0740), as in step 1 of module M00530.
Step 2: Nitrite => Nitric oxide. Reaction R00783 or R00785. No gene is listed for this step.
Step 3: Nitric oxide => Nitrous oxide. 2 Nitric oxide + 2 Ferrocytochrome c + 2 H+ <=> Nitrous oxide + 2 Ferricytochrome c + H2O (R00294, EC 1.7.2.5). Catalysed by nitric oxide reductase subunit C: dqs_3223; nitric oxide reductase subunit B: dqs_3224.
Step 4: Nitrous oxide => Nitrogen. Nitrogen + 2 Ferricytochrome c + H2O <=> Nitrous oxide + 2 Ferrocytochrome c + 2 H+ (R02804, EC 1.7.2.4). Catalysed by nitrous-oxide reductase: dqs_3244.

## Further reactions
* Nitrogen => Ammonia. 16 ATP + Nitrogen + 8 Reduced ferredoxin + 8 H+ + 16 H2O <=> 16 Orthophosphate + 16 ADP + 8 Oxidized ferredoxin + 2 Ammonia + Hydrogen (R05185, EC 1.18.6.1). Catalysed by nitrogenase molybdenum-iron protein alpha chain: dqs_0549; nitrogenase iron protein NifH: dqs_0548; nitrogenase molybdenum-iron protein beta chain: dqs_0550.
* Nitrite => Ammonia. Ammonia + 3 NADP+ + 2 H2O <=> Nitrite + 3 NADPH + 3 H+ (R00789, EC 1.7.1.4). Catalysed by nitrite reductase [NAD(P)H] large subunit: dqs_1020.
* Ammonia => L-Glutamine. ATP + L-Glutamate + Ammonia <=> ADP + Orthophosphate + L-Glutamine (R00253, EC 6.3.1.2). Catalysed by glutamine synthetase: dqs_3146.
* L-Glutamate <=> Ammonia. L-Glutamate + NADP+ + H2O <=> 2-Oxoglutarate + Ammonia + NADPH + H+ (R00248, EC 1.4.1.13). Catalysed by glutamate synthase (NADPH) large chain: dqs_3787; glutamate synthase (NADPH) small chain: dqs_3786.
* L-Glutamine => L-Glutamate. 2 L-Glutamate + NADP+ <=> L-Glutamine + 2-Oxoglutarate + NADPH + H+ (R00114, EC 1.4.1.13). Catalysed by glutamate synthase (NADPH) large chain: dqs_3787; glutamate synthase (NADPH) small chain: dqs_3786.
* CO2 => HCO3-. HCO3- + H+ <=> CO2 + H2O (R10092, EC 4.2.1.1). Catalysed by carbonic anhydrase: dqs_4120; carbonic anhydrase: dqs_0913.
* HCO3- + Cyanate => Carbamate. Cyanate + H+ + HCO3- <=> CO2 + Carbamate (R03546, EC 4.2.1.104). Catalysed by cyanate lyase: dqs_2628.
* 2-Nitropropane => Nitrite. Ethylnitronate + Oxygen + Reduced FMN <=> Acetaldehyde + Nitrite + FMN + H2O (R00025, EC 1.13.12.16). Catalysed by nitronate monooxygenase: dqs_1266, dqs_3973, dqs_0336.

## Other genes on the map
* dqs_1408: putative nitrate transporter [K02575]
* dqs_2625: hypothetical protein [K15576]
* dqs_1016: nitrate transport system periplasmic-binding protein [K15576]
* dqs_2626: nitrate ABC transporter, permease [K15577]
* dqs_1017: putative nitrate transport system permease [K15577]
* dqs_2627: nitrate ABC transporter, ATP-binding protein C and D [K15578; EC 7.3.2.4]
* dqs_1018: putative nitrate transport system ATP-binding protein [K15578; EC 7.3.2.4]

## Modules complete in this genome
* Dissimilatory nitrate reduction, nitrate => ammonia (M00530)
* Nitrogen fixation, nitrogen => ammonia (M00175)
